A KEGG organism pathway
Organism: Enterobacter sp. HNDS-6 (Prokaryotes > Bacteria > Enterobacteria > Enterobacter)
The steps and any description are KEGG's general ones. This genome's genes are matched to them by orthology.
Only part of this genome's gene assignments is listed here.

## Reactions
- UDP-glucose <=> UDP-glucuronate. UDP-glucose + H2O + 2 NAD+ <=> UDP-glucuronate + 2 NADH + 2 H+ (R00286, EC 1.1.1.22). Catalysed by UDPglucose 6-dehydrogenase: ugd (ABFI50_01500).
- D-Xylulose <=> D-Xylulose 5-phosphate. ATP + D-Xylulose <=> ADP + D-Xylulose 5-phosphate (R01639, EC 2.7.1.17). Catalysed by xylulokinase: xylB (ABFI50_09990).
- D-Glucose 1-phosphate => UDP-glucose. UTP + D-Glucose 1-phosphate <=> Diphosphate + UDP-glucose (R00289, EC 2.7.7.9). Catalysed by UTP--glucose-1-phosphate uridylyltransferase: galF (ABFI50_01565), galU (ABFI50_21480).
- D-Glucuronate <=> D-Fructuronate (R01482, EC 5.3.1.12). Catalysed by glucuronate isomerase: uxaC (ABFI50_06130).
- D-Galacturonate <=> D-Tagaturonate (R01983, EC 5.3.1.12). Catalysed by glucuronate isomerase: uxaC.
- 3-Dehydro-L-gulonate 6-phosphate => L-Xylulose 5-phosphate. 3-Dehydro-L-gulonate 6-phosphate + H+ <=> L-Xylulose 5-phosphate + CO2 (R07125, EC 4.1.1.85). Catalysed by 3-dehydro-L-gulonate-6-phosphate decarboxylase: ulaD (ABFI50_11240).
- L-Xylulose <=> L-Xylulose 1-phosphate. ATP + L-Xylulose <=> ADP + L-Xylulose 1-phosphate (R01902, EC 2.7.1.5). Catalysed by rhamnulokinase: rhaB (ABFI50_08725).
- L-Xylulose 1-phosphate <=> Glycerone phosphate + Glycolaldehyde (R01785, EC 4.1.2.19). Catalysed by rhamnulose-1-phosphate aldolase: rhaD (ABFI50_08735).
- 2-Dehydro-3-deoxy-D-gluconate <=> (4S)-4,6-Dihydroxy-2,5-dioxohexanoate. 2-Dehydro-3-deoxy-D-gluconate + NAD+ <=> (4S)-4,6-Dihydroxy-2,5-dioxohexanoate + NADH + H+ (R01542, EC 1.1.1.127). Catalysed by 2-dehydro-3-deoxy-D-gluconate 5-dehydrogenase: kduD (ABFI50_04895).
- D-Ribulose <=> D-Ribulose 5-phosphate. ATP + D-Ribulose <=> ADP + D-Ribulose 5-phosphate (R01526, EC 2.7.1.16). Catalysed by L-ribulokinase: araB (ABFI50_12620).
- L-Arabinose <=> L-Ribulose (R01761, EC 5.3.1.4). Catalysed by L-arabinose isomerase: araA (ABFI50_12615).
- L-Ribulose <=> L-Ribulose 5-phosphate. ATP + L-Ribulose <=> ADP + L-Ribulose 5-phosphate (R02439, EC 2.7.1.16). Catalysed by L-ribulokinase: araB.

This pathway is Pentose and glucuronate interconversions - Enterobacter sp. HNDS-6.
KEGG pathway enth00040
Class: Metabolism > Carbohydrate metabolism
